A KEGG organism pathway
Organism: Bacillus cereus F837/76 (Prokaryotes > Bacteria > Bacilli > Bacillus)
Derived from the reference map by orthology, which does not show that the pathway is active here.

Interactions and regulation (reference wiring, genes placed by orthology):
- Orthophosphate is linked to bcf_22980 [phoR] (relation type not given).
- bcf_22980 [phoR] activates bcf_22985 [phoB1] by phosphorylation.
- bcf_22985 [phoB1] induces expression of bcf_14650 [ALP]/bcf_21615 [ALP].
- Potassium cation activates bcf_03905 [kdpD].
- Bacitracin/Ramoplanin A2/Vancomycin is linked to bcf_07280 [liaS] (relation type not given).
- bcf_07280 [liaS] activates bcf_07285 [liaR] by phosphorylation.
- bcf_07285 [liaR] induces expression of bcf_07265 [liaI], bcf_07280 [liaS] and bcf_07285 [liaR].
- bcf_26875 [desK] activates bcf_26870 [desR] by phosphorylation.
- bcf_26870 [desR] induces expression of bcf_14645 [FAD6].
- Oxygen is linked to bcf_07475 [resE] (relation type not given).
- bcf_07475 [resE] activates bcf_07470 [resD] by phosphorylation.
- bcf_07470 [resD] induces expression of bcf_19605 [COX15].
- bcf_27435 [vicK] activates bcf_27440 [vicR] by phosphorylation.
- bcf_05060 [ydfH] activates bcf_05065 [ydfI] by phosphorylation.
- bcf_15580 [salK] activates bcf_15585 [salR] by phosphorylation.
- bcf_13030 [yxdK]/bcf_24250 [yxdK] activates bcf_13025 [yxdJ] by phosphorylation.
- bcf_13025 [yxdJ] induces expression of bcf_13065 [yxdL]/bcf_24265 [yxdL] and bcf_09840 [yxdM] group (bcf_09840 [yxdM], bcf_13070 [yxdM], bcf_24255 [yxdM], bcf_24260 [yxdM], bcf_24270 [yxdM]).
- bcf_02920 [ciaR] induces expression of bcf_02920 [ciaR].
- The complex of bcf_05015 [cheA]/bcf_08225 [cheA] + bcf_02875 [mcp]/bcf_02940 [mcp] activates bcf_08220 [cheY] and bcf_08355 [cheV] by phosphorylation.
- bcf_05010 [cheR]/bcf_08245 [cheR] activates bcf_02875 [mcp]/bcf_02940 [mcp] by methylation.
- bcf_15990 [vanSC] activates bcf_25265 [vanRB]/bcf_15995 [vanRC] by phosphorylation.
- bcf_25265 [vanRB]/bcf_15995 [vanRC] induces expression of bcf_10140 [vanY] group (bcf_10140 [vanY], bcf_12655 [vanY], bcf_22590 [vanY], bcf_24310 [vanY]).
- bcf_11100 [arlS] activates bcf_11095 [arlR] by phosphorylation.
- bcf_06785 [kinB]/bcf_19920 [kinB] activates bcf_26790 [spo0F] by phosphorylation.
- bcf_26790 [spo0F] activates bcf_22095 [spo0B] by phosphorylation.
- bcf_22095 [spo0B] activates bcf_20735 [spo0A] by phosphorylation.
- bcf_15275 [kinA] activates bcf_26790 [spo0F] by phosphorylation.
- bcf_06760 [kinD] activates bcf_26790 [spo0F] and bcf_20735 [spo0A] by phosphorylation.
- Magnesium cation/Citrate is linked to bcf_04655 [citS] (relation type not given).
- bcf_04655 [citS] activates bcf_04660 [citT] by phosphorylation.
- (S)-Malate is linked to bcf_02945 [yufL] (relation type not given).
- bcf_02945 [yufL] activates bcf_02950 [malR].
- bcf_02950 [malR] induces expression of bcf_02960 [ME2] group (bcf_02960 [ME2], bcf_08840 [ME2], bcf_15335 [ME2], bcf_23055 [ME2]) and bcf_02955 [maeN].
- bcf_27325 [lytS] activates bcf_27320 [lytT] by phosphorylation.
- bcf_27320 [lytT] induces expression of bcf_27315 [lrgA] and bcf_27310 [lrgB].
- bcf_14680 [agrC] activates bcf_14685 [agrA] by phosphorylation.
- L-Glutamine is linked to bcf_08845 [glnK]/bcf_15370 [glnK] (relation type not given).
- bcf_08845 [glnK]/bcf_15370 [glnK] activates bcf_08850 [glnL]/bcf_15365 [glnL] by phosphorylation.
- bcf_08850 [glnL]/bcf_15365 [glnL] induces expression of bcf_02445 [glsA]/bcf_15375 [glsA] and bcf_15380 [glnT].

Genes:
- bcf_02960: NAD-dependent malic enzyme [K00027; EC 1.1.1.38]
- bcf_08840: NAD-dependent malic enzyme [K00027; EC 1.1.1.38]
- bcf_15335: NADP-dependent malic enzyme [K00027; EC 1.1.1.38]
- bcf_23055: NADP-dependent malic enzyme [K00027; EC 1.1.1.38]
- bcf_10505: Respiratory nitrate reductase alpha chain [K00370; EC 1.7.5.1, 1.7.99.-]
- bcf_10510: Respiratory nitrate reductase beta chain [K00371; EC 1.7.5.1, 1.7.99.-]
- bcf_10520: Respiratory nitrate reductase gamma chain [K00374; EC 1.7.5.1, 1.7.99.-]
- bcf_09570: Cytochrome d ubiquinol oxidase subunit I [K00425; EC 7.1.1.7]
- bcf_24065: Cytochrome d ubiquinol oxidase subunit I [K00425; EC 7.1.1.7]
- bcf_26165: Cytochrome d ubiquinol oxidase subunit I [K00425; EC 7.1.1.7]
- bcf_09575: Cytochrome d ubiquinol oxidase subunit II [K00426; EC 7.1.1.7]
- bcf_19770: Cytochrome d ubiquinol oxidase subunit II [K00426; EC 7.1.1.7]
- bcf_24070: Cytochrome d ubiquinol oxidase subunit II [K00426; EC 7.1.1.7]
- bcf_26170: Cytochrome d ubiquinol oxidase subunit II [K00426; EC 7.1.1.7]
- bcf_05010: Chemotaxis protein methyltransferase CheR [K00575; EC 2.1.1.80]
- bcf_08245: Chemotaxis protein methyltransferase CheR [K00575; EC 2.1.1.80]
- bcf_17995: 3-ketoacyl-CoA thiolase [K00626; EC 2.3.1.9]
- bcf_20010: 3-ketoacyl-CoA thiolase [K00626; EC 2.3.1.9]
- bcf_26830: 3-ketoacyl-CoA thiolase (isoleucine degradation) [K00626; EC 2.3.1.9]
- bcf_11495: Acetyl-CoA:acetoacetyl-CoA transferase, alpha subunit [K01034; EC 2.8.3.8, 2.8.3.9]
- bcf_11500: Acetyl-CoA:acetoacetyl-CoA transferase, beta subunit [K01035; EC 2.8.3.8, 2.8.3.9]
- bcf_14650: Alkaline phosphatase [K01077; EC 3.1.3.1]
- bcf_21615: Alkaline phosphatase [K01077; EC 3.1.3.1]
- bcf_02445: Glutaminase [K01425; EC 3.5.1.2]
- bcf_15375: Glutaminase [K01425; EC 3.5.1.2]
- bcf_03890: potassium-transporting ATPase potassium-binding subunit [K01546]
- bcf_03895: Potassium-transporting ATPase B chain [K01547; EC 7.2.2.6]
- bcf_03900: potassium-transporting ATPase KdpC subunit [K01548]
- bcf_26010: UDP-N-acetylglucosamine 2-epimerase [K01791; EC 5.1.3.14]
- bcf_18360: Glutamine synthetase type I [K01915; EC 6.3.1.2]
- bcf_03660: Phosphate ABC transporter, periplasmic phosphate-binding protein PstS [K02040]
- bcf_21240: Phosphate ABC transporter, periplasmic phosphate-binding protein PstS [K02040]
- bcf_16340: short-chain fatty acids transporter [K02106]
- bcf_19605: Heme A synthase, cytochrome oxidase biogenesis protein Cox15-CtaA [K02259; EC 1.17.99.9]
- bcf_00005: chromosomal replication initiator protein [K02313]
- bcf_26790: Sporulation initiation phosphotransferase (Spo0F) [K02490]
- bcf_15275: sporulation kinase [K02491; EC 2.7.13.3]
- bcf_08210: Flagellar motor rotation protein MotA [K02556]
- bcf_22585: Flagellar motor rotation protein MotA [K02556]
- bcf_25640: RNA polymerase sigma-54 factor [K03092]
- bcf_06945: D-alanine--poly(phosphoribitol) ligase subunit 1 [K03367; EC 6.1.1.13]
- bcf_02875: methyl-accepting chemotaxis protein [K03406]
- bcf_02940: methyl-accepting chemotaxis protein [K03406]
- bcf_05015: sensor histidine kinase/response regulator [K03407; EC 2.7.13.3]
- bcf_08225: Signal transduction histidine kinase CheA [K03407; EC 2.7.13.3]
- bcf_08220: Chemotaxis regulator - transmits chemoreceptor signals to flagelllar motor components CheY [K03413]
- bcf_08355: Chemotaxis protein CheV [K03415]
- bcf_06940: membrane protein involved in D-alanine export [K03739]
- bcf_06930: Poly(glycerophosphate chain) D-alanine transfer protein DltD [K03740]
- bcf_27315: Antiholin-like protein LrgA [K05338]
- bcf_27310: holin-like protein LrgB [K05339]
- bcf_22095: stage 0 sporulation protein B (sporulation initiation phosphotransferase) [K06375; EC 2.7.-.-]
- bcf_10140: D-alanyl-D-alanine carboxypeptidase [K07260; EC 3.4.17.14]
- bcf_12655: D-alanyl-D-alanine carboxypeptidase [K07260; EC 3.4.17.14]
- bcf_22590: D-alanyl-D-alanine carboxypeptidase [K07260; EC 3.4.17.14]
- bcf_24310: D-alanyl-D-alanine carboxypeptidase [K07260; EC 3.4.17.14]
- bcf_22980: Phosphate regulon sensor protein PhoR (SphS) [K07636; EC 2.7.13.3]
- bcf_03905: Osmosensitive K+ channel histidine kinase KdpD [K07646; EC 2.7.13.3]
- bcf_07475: Sensor histidine kinase ResE [K07651; EC 2.7.13.3]
- bcf_27435: Two-component sensor kinase SA14-24 like protein [K07652; EC 2.7.13.3]
- bcf_22985: Alkaline phosphatase synthesis transcriptional regulatory protein PhoP [K07658]
- bcf_27440: Two-component response regulator SA14-24 like protein [K07668]
- bcf_26870: Two-component response regulator [K07693]
- bcf_06785: Sporulation kinase B like protein [K07697; EC 2.7.13.3]
- bcf_19920: Sporulation kinase B [K07697; EC 2.7.13.3]
- bcf_20735: Stage 0 sporulation two-component response regulator (Spo0A) [K07699]
- bcf_27325: Autolysis histidine kinase LytS [K07704; EC 2.7.13.3]
- bcf_27320: Autolysis response regulator LytR [K07705]
- bcf_14680: putative histidine kinase [K07706; EC 2.7.13.3]
- bcf_14685: Response regulator of the competence regulon ComE [K07707]
- bcf_08845: Two-component sensor histidine kinase, controling glutamine utilization [K07717; EC 2.7.13.3]
- bcf_15370: Two-component sensor histidine kinase, controling glutamine utilization [K07717; EC 2.7.13.3]
- bcf_08850: Two-component response regulator, controling glutamine utilization [K07719]
- bcf_15365: Two-component response regulator, controling glutamine utilization [K07719]
- bcf_07470: DNA-binding response regulator ResD family [K07775]
- bcf_26875: sensor histidine kinase [K07778; EC 2.7.13.3]
- bcf_11775: oxalate:formate antiporter, putative [K08177]
- bcf_13155: oxalate:formate antiporter, putative [K08177]
- bcf_15880: Heme efflux system permease HrtB [K09813]
- bcf_15875: Heme efflux system ATPase HrtA [K09814; EC 7.6.2.-]
- bcf_14645: Delta-5-acyl-lipid desaturase [K10255; EC 1.14.19.23, 1.14.19.45]
- bcf_17780: C4-dicarboxylate transport protein [K11103]
- bcf_02945: Two-component sensor histidine kinase, malate [K11614; EC 2.7.13.3]
- bcf_02950: Two-component response regulator, malate [K11615]
- bcf_02955: malate:Na+ symporter [K11616]
- bcf_07280: Sensor histidine kinase LiaS [K11617; EC 2.7.13.3]
- bcf_07285: Response regulator LiaR like protein [K11618]
- bcf_07265: lia operon protein LiaI [K11619]
- bcf_07275: lia operon protein LiaF [K11622]
- bcf_05060: Nitrate/nitrite sensor protein [K11623; EC 2.7.13.3]
- bcf_05065: DNA-binding response regulator [K11624]
- bcf_15380: putative sodium/glutamine symporter [K11626]
- bcf_24235: Bacitracin export ATP-binding protein BceA like protein [K11631]
- bcf_24230: Bacitracin export permease protein BceB like protein [K11632]
- bcf_13030: sensor histidine kinase [K11633; EC 2.7.13.3]
- bcf_24250: Two-component sensor kinase YvcQ like protein [K11633; EC 2.7.13.3]
- bcf_13025: Two-component response regulator YvcP like protein [K11634]
- bcf_13065: ABC transporter ATP-binding protein YvcR [K11635]
- bcf_24265: ABC transporter ATP-binding protein YvcR [K11635]
- bcf_09840: ABC transporter permease protein [K11636]
- bcf_13070: ABC transporter permease protein [K11636]
- bcf_24255: ABC transporter, permease [K11636]
- bcf_24260: Bacitracin export permease protein BceB like protein [K11636]
- bcf_24270: ABC transporter, permease [K11636]
- bcf_04655: Two-component sensor histidine kinase, malate [K11637; EC 2.7.13.3]
- bcf_04660: response regulator [K11638]
- bcf_06760: sensor histidine kinase KinD [K13532; EC 2.7.13.3]
- bcf_06935: D-alanine--poly(phosphoribitol) ligase subunit 2 [K14188; EC 6.1.1.13]
- bcf_07415: Hypothetical protein [K14205; EC 2.3.2.3]
- bcf_02920: Two-component response regulator, malate [K14983]
- bcf_15580: SalK-like protein [K14988]
- bcf_15585: Transcriptional regulator DegU, LuxR family [K14989]
- bcf_25265: Two-component response regulator vanRB [K18344]
- bcf_15995: Vancomycin response regulator VanR [K18349]
- bcf_15990: Sensor histidine kinase VanS [K18350; EC 2.7.13.3]
- bcf_11100: Two-component sensor kinase SA14-24 like protein [K18940; EC 2.7.13.3]
- bcf_11095: DNA-binding response regulator [K18941]
- bcf_02290: Low molecular weight protein tyrosine phosphatase [K25307; EC 3.1.3.48]

Name of this pathway: Two-component system - Bacillus cereus F837/76
KEGG pathway bcf02020
Class: Environmental Information Processing > Signal transduction
